Propanoate metabolism - Sulfitobacter sp. CB2047
KEGG pathway sulb00640
Organism: Sulfitobacter sp. CB2047 (Prokaryotes > Bacteria > Alphaproteobacteria > Sulfitobacter)
Projected from a reference pathway through KEGG orthologs, so not all of it need apply to this organism.
Class: Metabolism > Carbohydrate metabolism

Propanoyl-CoA metabolism, propanoyl-CoA => succinyl-CoA (module M00741, complete in this genome)
Step 1: Propanoyl-CoA => (S)-Methylmalonyl-CoA. ATP + Propanoyl-CoA + HCO3- <=> ADP + Orthophosphate + (S)-Methylmalonyl-CoA (R01859, EC 6.4.1.3). Catalysed by propionyl-CoA carboxylase alpha subunit: IV89_002379; propionyl-CoA carboxylase beta subunit: IV89_002384.
Step 2: (S)-Methylmalonyl-CoA <=> (R)-Methylmalonyl-CoA. (R)-Methylmalonyl-CoA <=> (S)-Methylmalonyl-CoA (R02765, EC 5.1.99.1). Catalysed by methylmalonyl-CoA/ethylmalonyl-CoA epimerase: mce (IV89_003009).
Step 3: (R)-Methylmalonyl-CoA <=> Succinyl-CoA (R00833, EC 5.4.99.2). Catalysed by methylmalonyl-CoA mutase: scpA (IV89_002376).

Further reactions
  Propenoyl-CoA <=> 3-Hydroxypropionyl-CoA. 3-Hydroxypropionyl-CoA <=> Propenoyl-CoA + H2O (R03045, EC 4.2.1.17). Catalysed by 3-hydroxyacyl-CoA dehydrogenase / enoyl-CoA hydratase / 3-hydroxybutyryl-CoA epimerase: IV89_001082.
  3-Oxopropanoate => Acetyl-CoA. 3-Oxopropanoate + CoA + NAD+ <=> Acetyl-CoA + CO2 + NADH + H+ (R00705, EC 1.2.1.18, 1.2.1.27). Catalysed by malonate-semialdehyde dehydrogenase (acetylating) / methylmalonate-semialdehyde dehydrogenase: IV89_002082.
  3-Oxopropanoate => Acetyl-CoA. 3-Oxopropanoate + CoA + NADP+ <=> Acetyl-CoA + CO2 + NADPH + H+ (R00706, EC 1.2.1.18). Catalysed by malonate-semialdehyde dehydrogenase (acetylating) / methylmalonate-semialdehyde dehydrogenase: IV89_002082.
  (Z)-But-2-ene-1,2,3-tricarboxylate <=> (2S,3R)-3-Hydroxybutane-1,2,3-tricarboxylate. (2S,3R)-3-Hydroxybutane-1,2,3-tricarboxylate <=> (Z)-But-2-ene-1,2,3-tricarboxylate + H2O (R04425, EC 4.2.1.99). Catalysed by aconitate hydratase A / 2-methylisocitrate dehydratase: acnA (IV89_001343).
  Propanoyl-CoA <=> Propionyladenylate. Propionyladenylate + CoA <=> AMP + Propanoyl-CoA (R00926, EC 6.2.1.1, 6.2.1.17). Catalysed by acetyl-CoA synthetase: acs (IV89_001348), IV89_001479; propionyl-CoA synthetase: IV89_001070.
  Propionyladenylate <=> Propanoate. ATP + Propanoate <=> Diphosphate + Propionyladenylate (R01354, EC 6.2.1.1, 6.2.1.17). Catalysed by acetyl-CoA synthetase: acs, IV89_001479; propionyl-CoA synthetase: IV89_001070.
  Enzyme N6-(dihydrolipoyl)lysine => Enzyme N6-(lipoyl)lysine. Enzyme N6-(dihydrolipoyl)lysine + NAD+ <=> Enzyme N6-(lipoyl)lysine + NADH + H+ (R07618, EC 1.8.1.4). Catalysed by dihydrolipoyl dehydrogenase: lpdA (IV89_002088), lpdA (IV89_002896).
  Propenoyl-CoA => Propanoyl-CoA. Propanoyl-CoA + NADP+ <=> Propenoyl-CoA + NADPH + H+ (R00919, EC 1.3.1.-). Catalysed by acrylyl-CoA reductase (NADPH): IV89_001688.
  beta-Alanine <=> 3-Oxopropanoate. beta-Alanine + 2-Oxoglutarate <=> 3-Oxopropanoate + L-Glutamate (R00908, EC 2.6.1.19). Catalysed by 4-aminobutyrate aminotransferase / (S)-3-amino-2-methylpropionate transaminase / 5-aminovalerate transaminase: gabT (IV89_000435).
  Acetyl-CoA => Malonyl-CoA. ATP + Acetyl-CoA + HCO3- <=> ADP + Orthophosphate + Malonyl-CoA (R00742, EC 6.4.1.2). Catalysed by acetyl-CoA carboxylase, biotin carboxylase subunit: accC (IV89_002152); acetyl-CoA carboxylase carboxyl transferase subunit alpha: IV89_003046; acetyl-CoA carboxylase carboxyl transferase subunit beta: IV89_000541; acetyl-CoA carboxylase biotin carboxyl carrier protein: accB (IV89_002151).
  (S)-Methylmalonate semialdehyde => Propanoyl-CoA. (S)-Methylmalonate semialdehyde + CoA + NAD+ <=> Propanoyl-CoA + CO2 + NADH + H+ (R00935, EC 1.2.1.27). Catalysed by malonate-semialdehyde dehydrogenase (acetylating) / methylmalonate-semialdehyde dehydrogenase: IV89_002082.
  Succinate <=> Succinyl-CoA. ATP + Succinate + CoA <=> ADP + Orthophosphate + Succinyl-CoA (R00405, EC 6.2.1.5). Catalysed by succinyl-CoA synthetase alpha subunit: sucD (IV89_002891); succinyl-CoA synthetase beta subunit: sucC (IV89_002888).

Compounds on the reference map, across all species
Acetyl-CoA; Oxaloacetate; Succinate; Thiamin diphosphate; Malonyl-CoA; Succinyl-CoA; beta-Alanine; Propanoyl-CoA; 2-Oxobutanoate; Glycerone phosphate; Propanoate; (S)-Lactate; 3-Oxopropanoate; (S)-Lactaldehyde; Propanal; Acrylic acid; Methylglyoxal; Propane-1,2-diol; (S)-Methylmalonyl-CoA; Propynoate; Lactoyl-CoA; Propenoyl-CoA; 3-Hydroxypropanoate; (R)-Methylmalonyl-CoA; Methylmalonate; 2-Methylcitrate; beta-Alanyl-CoA; Propanoyl phosphate; (Z)-But-2-ene-1,2,3-tricarboxylate; (2S,3R)-3-Hydroxybutane-1,2,3-tricarboxylate; Hydroxyacetone; 3-Hydroxypropionyl-CoA; Propane-1-ol; Propionyladenylate; 2-Hydroxybutanoic acid; 3-Oxopropionyl-CoA; (S)-Methylmalonate semialdehyde; Enzyme N6-(lipoyl)lysine; Enzyme N6-(dihydrolipoyl)lysine; 2-(alpha-Hydroxypropyl)thiamine diphosphate; Enzyme N6-(S-propyldihydrolipoyl)lysine; 2-Methyl-trans-aconitate

Modules complete in this genome
  Propanoyl-CoA metabolism, propanoyl-CoA => succinyl-CoA (M00741)

Related pathways
  Glycolysis / Gluconeogenesis; Citrate cycle (TCA cycle); Glycine, serine and threonine metabolism; Cysteine and methionine metabolism; Valine, leucine and isoleucine degradation; beta-Alanine metabolism; Pyruvate metabolism; C5-Branched dibasic acid metabolism; Pantothenate and CoA biosynthesis
